One subsystem of AGORA2 Escherichia coli 2875150, a genome-scale metabolic model of Escherichia coli 2875150, version 2.01: 18 reactions and 28 genes.

1. 5-Hydroxy-L-Tryptophan Decarboxy-Lyase, EC 4.1.1.28
   5-hydroxy-L-tryptophan + H+ => CO2 + Serotonin  (cytosol)
   Genes: WP_001406379.1 or EC2875150_RS02560

2. 5-Hydroxykynurenamine Decarboxy-Lyase, EC 4.1.1.28
   5-hydroxykynurenine + H+ => 5-Hydroxykynurenamine + CO2  (cytosol)
   Genes: EC2875150_RS02560 or WP_001406379.1

3. Acetyl Coenzyme A C-Acetyltransferase, EC 2.3.1.9
   2 Acetyl-CoA <=> Acetoacetyl-CoA + CoA  (cytosol)
   Genes: (WP_001406320.1 or EC2875150_RS10160 or WP_001405504.1 or EC2875150_RS10820 or EC2875150_RS03100) or (WP_001405451.1 or EC2875150_RS07990 or EC2875150_RS10160 or EC2875150_RS03100 or EC2875150_RS10820 or WP_000656029.1)

4. anthranilate synthase, EC 4.1.3.27
   chorismate + L-glutamine => anthranilate + L-glutamate + H+ + Pyruvate  (cytosol)
   Genes: 1116036.3.1889_2_5.peg or 1116036.3.1890_1.peg

5. anthranilate phosphoribosyltransferase, EC 2.4.2.18
   anthranilate + 5-Phospho-alpha-D-ribose 1-diphosphate => Diphosphate + N-(5-Phospho-D-ribosyl)anthranilate  (cytosol)
   Genes: 1116036.3.1889_2_5.peg

6. phosphoribosylanthranilate isomerase, EC 5.3.1.24
   N-(5-Phospho-D-ribosyl)anthranilate <=> 1-(2-Carboxyphenylamino)-1-deoxy-D-ribulose 5-phosphate  (cytosol)
   Genes: 1116036.3.1888_9_6.peg

7. indole-3-glycerol-phosphate synthase, EC 4.1.1.48
   1-(2-Carboxyphenylamino)-1-deoxy-D-ribulose 5-phosphate + H+ => C-(3-Indolyl)-glycerol 3-phosphate + CO2 + H2O  (cytosol)
   Genes: 1116036.3.1888_9_6.peg

8. tryptophan synthase (indoleglycerol phosphate), EC 4.2.1.20
   C-(3-Indolyl)-glycerol 3-phosphate + L-serine => Glyceraldehyde 3-phosphate + H2O + L-tryptophan  (cytosol)
   Genes: 1116036.3.1886_10.peg or 1116036.3.1887_11.peg

9. (1S,2R)-1-C-(indol-3-yl)glycerol 3-phosphate, EC 4.2.1.20
   C-(3-Indolyl)-glycerol 3-phosphate <=> Glyceraldehyde 3-phosphate + Indole  (cytosol)
   Genes: (EC2875150_RS15620 and EC2875150_RS15615) or EC2875150_RS20645

10. tryptophan synthase (indole), EC 4.2.1.122, 4.2.1.20
   Indole + L-serine => H2O + L-tryptophan  (cytosol)
   Genes: (EC2875150_RS15615 and EC2875150_RS15620) or EC2875150_RS20645

11. L-Tryptophan Decarboxy-Lyase, EC 4.1.1.28
   H+ + L-tryptophan => CO2 + Tryptamine  (cytosol)
   Genes: WP_001406379.1 or EC2875150_RS02560

12. Tryptophan 2-monooxygenase, EC 1.13.12.3
   O2 + L-tryptophan => CO2 + H2O + Indole-3-acetamide  (cytosol)

13. Tryptophanase (L-tryptophan) irreversible
   H2O + L-tryptophan => Indole + Ammonium + Pyruvate  (cytosol)

14. anthranilate synthase 2, EC 4.1.3.27
   chorismate + Ammonium => anthranilate + H2O + H+ + Pyruvate  (cytosol)
   Genes: (EC2875150_RS15600 and EC2875150_RS15605) or (WP_000052168.1 or EC2875150_RS20810)

15. 5-(2-Formylethyl)-4,6-dihydroxypicolinate: NADP+ Oxidoreductase
   5-(beta-Formylethyl)-4,6-dihydroxypicolinate + H2O + NADP+ <=> 5-(beta-Carboxyethyl)-4,6-dihydroxypicolinate + 2 H+ + NADPH  (cytosol)
   Genes: WP_001405490.1 or WP_000799956.1 or EC2875150_RS05130

16. 5-(2-Formylethyl)-4,6-dihydroxypicolinate: NAD+ Oxidoreductase
   5-(beta-Formylethyl)-4,6-dihydroxypicolinate + H2O + NAD+ <=> 5-(beta-Carboxyethyl)-4,6-dihydroxypicolinate + 2 H+ + NADH  (cytosol)
   Genes: WP_001405490.1 or EC2875150_RS05130 or WP_000799956.1

17. Catalase, EC 1.11.1.6
   2 3-hydroxyanthranilate + 4 O2 => Cinnavalininate + 2 Hydrogen peroxide + 4 H+ + 2 superoxide  (cytosol)
   Genes: EC2875150_RS13300 or EC2875150_RS02625

18. Picolinic Acid Decarboxylase, EC 4.1.1.45
   cis,cis-2-amino-3-(3-oxoprop-1-enyl)but-2-enedioate + H+ => 2-aminomuconate 6-semialdehyde(1-) + CO2  (cytosol)
   Genes: WP_001265681.1

Subsystem: Tryptophan metabolism